AGORA2 Lactobacillus jensenii SJ 7A US: NAD metabolism
Organism: Lactobacillus jensenii SJ 7A US
11 reactions and 10 genes.
Reactions are grouped by the subsystem they have in other AGORA2 strains.

reaction | equation | compartment | EC | gene rule | PMID
ASPO5: L-aspartate oxidase | L-aspartate + Fumarate -> H+ + Iminoaspartate + Succinate | cytoplasm | 1.4.3.16 | - | -
QULNS: quinolinate synthase | Dihydroxyacetone phosphate + Iminoaspartate -> 2 H2O + phosphate + quinolinate(2-) | cytoplasm | 4.1.99.- | - | -
NNDPR: Nicotinate-Nucleotide Diphosphorylase (Carboxylating) | 2 H+ + 5-Phospho-alpha-D-ribose 1-diphosphate + quinolinate(2-) -> CO2 + Nicotinate D-ribonucleotide + Diphosphate | cytoplasm | 2.4.2.19 | HMPREF0527_RS04455 or BUE77_RS01595 [WP_006587814.1] | -
NNATr: Nicotinate-Nucleotide Adenylyltransferase | ATP + H+ + Nicotinate D-ribonucleotide -> Deamino-NAD+ + Diphosphate | cytoplasm | 2.7.7.1, 2.7.7.18 | 575607.3.1578.peg | -
NADS1: NAD synthase (nh3) | ATP + Deamino-NAD+ + Ammonium -> AMP + H+ + NAD+ + Diphosphate | cytoplasm | 6.3.1.5, 6.3.5.1 | 575607.3.1463.peg | -
NNDMBRT: Nicotinate-nucleotide dimethylbenzimidazole phosphoribosyltransferase | 5,6-Dimethylbenzimidazole + Nicotinate D-ribonucleotide -> N1-(5-Phospho-alpha-D-ribosyl)-5,6-dimethylbenzimidazole + H+ + Nicotinate | cytoplasm | 2.4.2.21 | - | -
NAPRT: NAPRTase | H+ + Nicotinate + 5-Phospho-alpha-D-ribose 1-diphosphate -> Nicotinate D-ribonucleotide + Diphosphate | cytoplasm | 2.4.2.11 | WP_006588824.1 or HMPREF0527_RS07320 | -
NADK: NAD Kinase | ATP + NAD+ -> ADP + H+ + NADP+ | cytoplasm | 2.7.1.23 | WP_006588473.1 or HMPREF0527_RS01405 | -
NADK2: NAD kinase (dTTP) | dTTP + NAD+ -> dTDP + H+ + NADP+ | cytoplasm | 2.7.1.23 | HMPREF0527_RS01405 or WP_006588473.1 | -
NMNAT: nicotinamide-nucleotide adenylyltransferase | ATP + H+ + NMN -> NAD+ + Diphosphate | cytoplasm | 2.7.7.1, 2.7.7.18 | HMPREF0527_RS07955 | -
NMNPH: NMN phosphatase | ADP + H+ + NMN -> ATP + N-Ribosylnicotinamide | cytoplasm | 3.1.3.2 | HMPREF0527_RS00295 | -